One subsystem of 1348662.3 (emmamglass/PATHGENN), a genome-scale metabolic model of Corynebacterium argentoratense DSM 44202: 11 reactions and 14 genes.
The model file names no subsystems; reactions are grouped by the subsystem or pathway that their identifiers have in BiGG, VMH, KEGG or MetaCyc, so a group may be only a fragment of its pathway.
The model names genes by KEGG entries, such as marf:CJ739_2575. These are probably homologs, not this organism's own genes.

1. beta-D-Fructan fructohydrolase, EC 3.2.1.80
   Levan + H2O <=> D-Fructose  (cytosol)
   Genes: marf:CJ739_2575

2. Protein-N(pai)-phosphohistidine:sugar N(pai)-phosphotransferase, EC 2.7.1.69
   D-Fructose + Protein N-pros-phosphohistidine <=> D-fructose-1-phosphate + Protein histidine  (cytosol)
   Genes: mant:BHD05_06065

3. D-Fructose 1-phosphate D-glyceraldehyde-3-phosphate-lyase, EC 4.1.2.13
   D-fructose-1-phosphate <=> D-Glyceraldehyde + Glycerone-phosphate  (cytosol)
   Genes: caz:CARG_08925

4. Fructose-1-Phosphate Kinase, EC 2.7.1.56
   ATP + D-fructose-1-phosphate <=> ADP + H+ + D-fructose-1,6-bisphosphate  (cytosol)
   Genes: caz:CARG_05680

5. Protein-N(pai)-phosphohistidine:sugar N(pai)-phosphotransferase, EC 2.7.1.69
   beta-D-Mannose + Protein N-pros-phosphohistidine <=> D-mannose-6-phosphate + Protein histidine  (cytosol)
   Genes: caz:CARG_09560 or caz:CARG_09555 or caz:CARG_09550

6. D-mannose-6-phosphate aldose-ketose-isomerase, EC 5.3.1.8
   D-mannose-6-phosphate <=> 6-O-phosphonato-beta-D-fructofuranose  (cytosol)
   Genes: caz:CARG_01795

7. Diphosphate:Beta-D-Fructose-6-Phosphate 1-Phosphotransferase, EC 2.7.1.90
   PPi + 6-O-phosphonato-beta-D-fructofuranose <=> Phosphate + H+ + 1,6-di-O-phosphonato-beta-D-fructofuranose  (cytosol)
   Genes: caz:CARG_03975

8. D-Mannose 6-phosphate 1,6-phosphomutase, EC 5.4.2.8
   D-Mannose1-phosphate <=> D-mannose-6-phosphate  (cytosol)
   Genes: caz:CARG_01790 or caz:CARG_07785

9. Protein-N(pai)-phosphohistidine:sugar N(pai)-phosphotransferase, EC 2.7.1.69
   D-Mannitol + Protein N-pros-phosphohistidine <=> 1-O-phosphonato-D-mannitol + Protein histidine  (cytosol)
   Genes: dat:HRM2_08670

10. D-Allose-6-Phosphate Aldose-Ketose-Isomerase, EC 5.3.1.-
   D-Allose 6-phosphate <=> Allulose 6-phosphate  (cytosol)
   Genes: caz:CARG_07610

11. Mannose-1-Phosphate Guanylyltransferase, EC 2.7.7.13
   D-Mannose1-phosphate + GTP => PPi + GDP-mannose  (cytosol)
   Genes: caz:CARG_01770

Genes: marf:CJ739_2575, caz:CARG_07610, caz:CARG_09560, caz:CARG_09555, caz:CARG_09550, caz:CARG_08925, caz:CARG_01795, dat:HRM2_08670, caz:CARG_01770, caz:CARG_01790, caz:CARG_07785, caz:CARG_05680, caz:CARG_03975, mant:BHD05_06065

Subsystem: Fructose and mannose metabolism